Fatty acid activation in an organism or community that the file does not name
Subsystem of SRR9220552.asm1 (Gibbons-Lab/2021_microbiome_course_data), a genome-scale metabolic model of an organism or community that the file does not name. It holds 7 reactions and 6 genes.
The model file names no subsystems; reactions are grouped by the subsystem or pathway that their identifiers have in BiGG, VMH, KEGG or MetaCyc, so a group may be only a fragment of its pathway.

reaction | equation | compartment | EC | gene rule | PMID
Fatty acid  CoA ligase  hexadecanoate | ATP + Coenzyme A + Hexadecanoate (n-C16:0) → AMP + Palmitoyl-CoA (n-C16:0CoA) + Diphosphate | cytosol | 6.2.1.3 | k141_14_67 or k141_26_26 or k141_33_721 or k141_33_835 or k141_33_954 | -
Fatty acid  CoA ligase  hexadecenoate | ATP + Coenzyme A + Hexadecenoate (n-C16:1) → AMP + Hexadecenoyl-CoA (n-C16:1CoA) + Diphosphate | cytosol | - | k141_14_67 or k141_26_26 or k141_33_721 or k141_33_835 or k141_33_954 | -
Fatty acid  CoA ligase  octadecanoate | ATP + Coenzyme A + Octadecanoate (n-C18:0) → AMP + Diphosphate + Stearoyl-CoA (n-C18:0CoA) | cytosol | 6.2.1.3 | k141_14_67 or k141_26_26 or k141_33_721 or k141_33_835 or k141_33_954 | -
Fatty acid  CoA ligase  octadecenoate | ATP + Coenzyme A + Octadecenoate (n-C18:1) → AMP + Octadecenoyl-CoA (n-C18:1CoA) + Diphosphate | cytosol | - | k141_14_67 or k141_26_26 or k141_33_371 or k141_33_721 or k141_33_835 or k141_33_954 | -
Fatty-acid--CoA ligase | ATP + Coenzyme A + Vaccenic acid → AMP + Diphosphate + Vaccenyl coenzyme A | cytosol | - | k141_14_67 or k141_33_721 or k141_33_835 | -
Linoleic acid:CoA ligase (AMP-forming) | ATP + Coenzyme A + Linoleic acid (all cis C18:2) n-6 → AMP + Linoleic coenzyme A + Diphosphate | cytosol | 6.2.1.3 | k141_14_67 or k141_26_26 or k141_33_721 or k141_33_835 or k141_33_954 | -
Fatty-acid--CoA ligase (octanoate) | ATP + Coenzyme A + Octanoate (n-C8:0) → AMP + Octanoyl-CoA (n-C8:0CoA) + Diphosphate | cytosol | 6.2.1.3 | k141_14_67 or k141_26_26 or k141_33_721 or k141_33_835 or k141_33_954 | -